bin33.mdl (vicru93/Community-scale-metabolic-modelling-in-AD): Pyrimidine metabolism
Organism: an organism or community that the file does not name
51 reactions and 68 genes.
The model file names no subsystems; reactions are grouped by the subsystem or pathway that their identifiers have in BiGG, VMH, KEGG or MetaCyc, so a group may be only a fragment of its pathway.

- ATP + CMP + H+ <=> ADP + CDP in the cytosol. ATP:CMP phosphotransferase (EC 2.7.4.14, 2.7.4.25), encoded by bin33.fa_assembly.RAST.CDS.1942 and bin33.fa_assembly.RAST.CDS.1942_mRNA.
- ATP + CDP <=> ADP + CTP in the cytosol. ATP:CDP phosphotransferase (EC 2.7.4.6), encoded by bin33.fa_assembly.RAST.CDS.2274_mRNA and bin33.fa_assembly.RAST.CDS.2274.
- CTP + trdrd => H2O + dCTP + trdox in the cytosol. 2'-Deoxyuridine 5'-triphosphate:oxydized-thioredoxin 2'-oxidoreductase (EC 1.17.4.2), encoded by bin33.fa_assembly.RAST.CDS.648_mRNA and bin33.fa_assembly.RAST.CDS.648.
- ATP + dCDP <=> ADP + dCTP in the cytosol. ATP:dCDP phosphotransferase (EC 2.7.4.6), encoded by bin33.fa_assembly.RAST.CDS.2274_mRNA and bin33.fa_assembly.RAST.CDS.2274.
- dCTP + Cytidine <=> CMP + H+ + dCDP in the cytosol. dCTP:cytidine 5'-phosphotransferase (EC 2.7.1.48), encoded by bin33.fa_assembly.RAST.CDS.2042 and bin33.fa_assembly.RAST.CDS.2042_mRNA.
- ATP + H+ + dCMP <=> ADP + dCDP in the cytosol. ATP:dCMP phosphotransferase (EC 2.7.4.14, 2.7.4.25), encoded by bin33.fa_assembly.RAST.CDS.1942 and bin33.fa_assembly.RAST.CDS.1942_mRNA.
- Uridine + dCTP <=> H+ + UMP + dCDP in the cytosol. dCTP:uridine 5'-phosphotransferase (EC 2.7.1.48), encoded by bin33.fa_assembly.RAST.CDS.2042 and bin33.fa_assembly.RAST.CDS.2042_mRNA.
- dATP + Uridine <=> H+ + UMP + dADP in the cytosol. dATP:uridine 5'-phosphotransferase (EC 2.7.1.48), encoded by bin33.fa_assembly.RAST.CDS.2042 and bin33.fa_assembly.RAST.CDS.2042_mRNA.
- H2O + UMP => Phosphate + Uridine in the cytosol. Uridine 5'-monophosphate phosphohydrolase (EC 3.1.3.5), encoded by (bin33.fa_assembly.RAST.CDS.2307 and bin33.fa_assembly.RAST.CDS.2307_mRNA) or (bin33.fa_assembly.RAST.CDS.2096 and bin33.fa_assembly.RAST.CDS.2096_mRNA) or (bin33.fa_assembly.RAST.CDS.1024 and bin33.fa_assembly.RAST.CDS.1024_mRNA).
- Uridine + TTP => H+ + UMP + dTDP in the cytosol. dTTP:uridine 5'-phosphotransferase (EC 2.7.1.48), encoded by bin33.fa_assembly.RAST.CDS.2042 and bin33.fa_assembly.RAST.CDS.2042_mRNA.
- dGTP + Uridine <=> H+ + UMP + dGDP in the cytosol. dGTP:uridine 5'-phosphotransferase (EC 2.7.1.48), encoded by bin33.fa_assembly.RAST.CDS.2042 and bin33.fa_assembly.RAST.CDS.2042_mRNA.
- ATP + H+ + UMP <=> ADP + UDP in the cytosol. ATP:UMP phosphotransferase (EC 2.7.4.4, 2.7.4.14, 2.7.4.22), encoded by bin33.fa_assembly.RAST.CDS.45.
- Uridine + dUTP <=> H+ + UMP + dUDP in the cytosol. dUTP:uridine 5'-phosphotransferase (EC 2.7.1.48), encoded by bin33.fa_assembly.RAST.CDS.2042 and bin33.fa_assembly.RAST.CDS.2042_mRNA.
- dUTP + Cytidine <=> CMP + H+ + dUDP in the cytosol. dUTP:cytidine 5'-phosphotransferase (EC 2.7.1.48), encoded by bin33.fa_assembly.RAST.CDS.2042 and bin33.fa_assembly.RAST.CDS.2042_mRNA.
- ATP + dUDP <=> ADP + dUTP in the cytosol. ATP:dUDP phosphotransferase (EC 2.7.4.6), encoded by bin33.fa_assembly.RAST.CDS.2274_mRNA and bin33.fa_assembly.RAST.CDS.2274.
- H2O + dUTP => PPi + 2 H+ + dUMP in the cytosol. dUTP nucleotidohydrolase (EC 3.6.1.19, 3.6.1.23), encoded by bin33.fa_assembly.RAST.CDS.19_mRNA and bin33.fa_assembly.RAST.CDS.1407 and bin33.fa_assembly.RAST.CDS.1407_mRNA and bin33.fa_assembly.RAST.CDS.19.
- ATP + H+ + dUMP <=> ADP + dUDP in the cytosol. ATP:dUMP phosphotransferase (EC 2.7.4.4, 2.7.4.9), encoded by bin33.fa_assembly.RAST.CDS.973 and bin33.fa_assembly.RAST.CDS.973_mRNA.
- H2O + dUMP => Phosphate + Deoxyuridine in the cytosol. 2'-Deoxyuridine 5'-monophosphate phosphohydrolase (EC 3.1.3.5), encoded by (bin33.fa_assembly.RAST.CDS.2307 and bin33.fa_assembly.RAST.CDS.2307_mRNA) or (bin33.fa_assembly.RAST.CDS.2096 and bin33.fa_assembly.RAST.CDS.2096_mRNA) or (bin33.fa_assembly.RAST.CDS.1024 and bin33.fa_assembly.RAST.CDS.1024_mRNA).
- Phosphate + Deoxyuridine <=> Uracil + deoxyribose-1-phosphate in the cytosol. deoxyuridine:orthophosphate 2-deoxy-D-ribosyltransferase (EC 2.4.2.23, 2.4.2.4, 2.4.2.3, 2.4.2.1), encoded by bin33.fa_assembly.RAST.CDS.376_mRNA and bin33.fa_assembly.RAST.CDS.376.
- Uracil + PRPP => PPi + H+ + UMP in the cytosol. UMP:diphosphate phospho-alpha-D-ribosyltransferase (EC 2.4.2.9), encoded by bin33.fa_assembly.RAST.CDS.1285_mRNA and bin33.fa_assembly.RAST.CDS.1285 and bin33.fa_assembly.RAST.CDS.2290_mRNA and bin33.fa_assembly.RAST.CDS.2290.
- Phosphate + Uridine <=> Uracil + Ribose 1-phosphate in the cytosol. Uridine:phosphate alpha-D-ribosyltransferase (EC 2.4.2.2, 2.4.2.3), encoded by bin33.fa_assembly.RAST.CDS.376_mRNA and bin33.fa_assembly.RAST.CDS.376.
- Phosphate + Cytidine <=> Cytosine + Ribose 1-phosphate in the cytosol. Cytidine:orthophosphate alpha-D-ribosyltransferase (EC 2.4.2.2), encoded by bin33.fa_assembly.RAST.CDS.376_mRNA and bin33.fa_assembly.RAST.CDS.376.
- Phosphate + Thymidine <=> Thymine + deoxyribose-1-phosphate in the cytosol. thymidine:phosphate deoxy-alpha-D-ribosyltransferase (EC 2.4.2.2, 2.4.2.4), encoded by bin33.fa_assembly.RAST.CDS.376_mRNA and bin33.fa_assembly.RAST.CDS.376.
- NADPH + H+ + 5-10-Methylenetetrahydrofolate + dUMP <=> NADP + Tetrahydrofolate + dTMP in the cytosol. RXN-8850 (EC 2.1.1.148), encoded by bin33.fa_assembly.RAST.CDS.584 and bin33.fa_assembly.RAST.CDS.584_mRNA.
- H2O + dTMP => Phosphate + Thymidine in the cytosol. Thymidylate 5'-phosphohydrolase (EC 3.1.3.5, 3.1.3.35), encoded by (bin33.fa_assembly.RAST.CDS.2307 and bin33.fa_assembly.RAST.CDS.2307_mRNA) or (bin33.fa_assembly.RAST.CDS.2096 and bin33.fa_assembly.RAST.CDS.2096_mRNA) or (bin33.fa_assembly.RAST.CDS.1024 and bin33.fa_assembly.RAST.CDS.1024_mRNA).
- ATP + H+ + dTMP <=> ADP + dTDP in the cytosol. ATP:dTMP phosphotransferase (EC 2.7.4.12, 2.7.4.9, 2.7.4.13), encoded by bin33.fa_assembly.RAST.CDS.973 and bin33.fa_assembly.RAST.CDS.973_mRNA.
- ATP + dTDP <=> ADP + TTP in the cytosol. ATP:dTDP phosphotransferase (EC 2.7.4.6), encoded by bin33.fa_assembly.RAST.CDS.2274_mRNA and bin33.fa_assembly.RAST.CDS.2274.
- TTP + Cytidine => CMP + H+ + dTDP in the cytosol. dTTP:cytidine 5'-phosphotransferase (EC 2.7.1.48), encoded by bin33.fa_assembly.RAST.CDS.2042 and bin33.fa_assembly.RAST.CDS.2042_mRNA.
- dGTP + Cytidine <=> CMP + H+ + dGDP in the cytosol. dGTP:cytidine 5'-phosphotransferase (EC 2.7.1.48), encoded by bin33.fa_assembly.RAST.CDS.2042 and bin33.fa_assembly.RAST.CDS.2042_mRNA.
- UTP + Uridine => UDP + H+ + UMP in the cytosol. UTP:uridine 5'-phosphotransferase (EC 2.7.1.48), encoded by bin33.fa_assembly.RAST.CDS.2042 and bin33.fa_assembly.RAST.CDS.2042_mRNA.
- dATP + Cytidine <=> CMP + H+ + dADP in the cytosol. dATP:cytidine 5'-phosphotransferase (EC 2.7.1.48), encoded by bin33.fa_assembly.RAST.CDS.2042 and bin33.fa_assembly.RAST.CDS.2042_mRNA.
- NADPH + H+ + trdox <=> NADP + trdrd in the cytosol. NADPH:oxidized-thioredoxin oxidoreductase (EC 1.6.4.5, 1.8.1.9), encoded by bin33.fa_assembly.RAST.CDS.493_mRNA and bin33.fa_assembly.RAST.CDS.2191_mRNA and bin33.fa_assembly.RAST.CDS.2206_mRNA and bin33.fa_assembly.RAST.CDS.493 and bin33.fa_assembly.RAST.CDS.2032 and bin33.fa_assembly.RAST.CDS.2191 and bin33.fa_assembly.RAST.CDS.2032_mRNA and bin33.fa_assembly.RAST.CDS.2206.
- UTP + trdrd => H2O + dUTP + trdox in the cytosol. 2'-Deoxyuridine 5'-triphosphate:oxydized-thioredoxin 2'-oxidoreductase (EC 1.17.4.2), encoded by bin33.fa_assembly.RAST.CDS.648_mRNA and bin33.fa_assembly.RAST.CDS.648.
- H2O + CTP => PPi + CMP + 2 H+ in the cytosol. CTP diphosphohydrolase (diphosphate-forming) (EC 3.6.1.8, 3.6.1.-, 3.6.1.65), encoded by bin33.fa_assembly.RAST.CDS.1016 and bin33.fa_assembly.RAST.CDS.1016_mRNA.
- ATP + 2'-Deoxy-5-hydroxymethylcytidine-5'-diphosphate => ADP + 2'-Deoxy-5-hydroxymethylcytidine-5'-triphosphate in the cytosol. ATP:2'-deoxy-5-hydroxymethylcytidine-5'-diphosphate phosphotransferase (EC 2.7.4.6), encoded by bin33.fa_assembly.RAST.CDS.2274_mRNA and bin33.fa_assembly.RAST.CDS.2274.
- H2O + dCMP => Phosphate + Deoxycytidine in the cytosol. 2'-Deoxycytidine 5'-monophosphate phosphohydrolase (EC 3.1.3.5, 3.1.3.-), encoded by (bin33.fa_assembly.RAST.CDS.2307 and bin33.fa_assembly.RAST.CDS.2307_mRNA) or (bin33.fa_assembly.RAST.CDS.2096 and bin33.fa_assembly.RAST.CDS.2096_mRNA) or (bin33.fa_assembly.RAST.CDS.1024 and bin33.fa_assembly.RAST.CDS.1024_mRNA).
- H2O + H+ + Deoxycytidine => NH3 + Deoxyuridine in the cytosol. Deoxycytidine aminohydrolase (EC 3.5.4.14, 3.5.4.5), encoded by bin33.fa_assembly.RAST.CDS.324 and bin33.fa_assembly.RAST.CDS.324_mRNA.
- H2O + H+ + dCMP => NH3 + dUMP in the cytosol. dCMP aminohydrolase (EC 3.5.4.12), encoded by bin33.fa_assembly.RAST.CDS.537.
- H2O + S-Dihydroorotate <=> H+ + N-Carbamoyl-L-aspartate in the cytosol. (S)-Dihydroorotate amidohydrolase (EC 3.5.2.3), encoded by bin33.fa_assembly.RAST.CDS.1283 and bin33.fa_assembly.RAST.CDS.1283_mRNA.
- ATP + Pseudouridine => ADP + H+ + Pseudouridine 5'-phosphate in the cytosol. ATP:pseudouridine 5'-phosphotransferase (EC 2.7.1.83), encoded by bin33.fa_assembly.RAST.CDS.1351 and bin33.fa_assembly.RAST.CDS.1351_mRNA.
- H2O + CMP => Phosphate + Cytidine in the cytosol. Cytidine-5'-monophosphate phosphohydrolase (EC 3.1.3.5, 3.1.3.91), encoded by (bin33.fa_assembly.RAST.CDS.2307 and bin33.fa_assembly.RAST.CDS.2307_mRNA) or (bin33.fa_assembly.RAST.CDS.2096 and bin33.fa_assembly.RAST.CDS.2096_mRNA) or (bin33.fa_assembly.RAST.CDS.1024 and bin33.fa_assembly.RAST.CDS.1024_mRNA).
- H2O + H+ + Cytidine => NH3 + Uridine in the cytosol. Cytidine aminohydrolase (EC 3.5.4.5), encoded by bin33.fa_assembly.RAST.CDS.324 and bin33.fa_assembly.RAST.CDS.324_mRNA.
- H2O + 2 ATP + L-Glutamine + H2CO3 => 2 ADP + Phosphate + L-Glutamate + 2 H+ + Carbamoylphosphate in the cytosol. hydrogen-carbonate:L-glutamine amido-ligase (ADP-forming, carbamate-phosphorylating) (EC 6.3.5.5), encoded by bin33.fa_assembly.RAST.CDS.1282 and bin33.fa_assembly.RAST.CDS.1925_mRNA and bin33.fa_assembly.RAST.CDS.1926_mRNA and bin33.fa_assembly.RAST.CDS.1080_mRNA and bin33.fa_assembly.RAST.CDS.1281_mRNA and bin33.fa_assembly.RAST.CDS.1080 and bin33.fa_assembly.RAST.CDS.1926 and bin33.fa_assembly.RAST.CDS.1281 and bin33.fa_assembly.RAST.CDS.1925 and bin33.fa_assembly.RAST.CDS.1282_mRNA.
- L-Aspartate + Carbamoylphosphate => Phosphate + H+ + N-Carbamoyl-L-aspartate in the cytosol. Carbamoyl-phosphate:L-aspartate carbamoyltransferase (EC 2.1.3.2), encoded by bin33.fa_assembly.RAST.CDS.1284 and bin33.fa_assembly.RAST.CDS.1284_mRNA.
- NAD + S-Dihydroorotate <=> NADH + H+ + Orotate in the cytosol. (S)-dihydroorotate:NAD+ oxidoreductase (EC 1.3.1.14, 1.3.3.2), encoded by (bin33.fa_assembly.RAST.CDS.1280_mRNA and bin33.fa_assembly.RAST.CDS.1280) or (bin33.fa_assembly.RAST.CDS.1279_mRNA and bin33.fa_assembly.RAST.CDS.1279).
- PRPP + Orotate => PPi + H+ + Orotidylic acid in the cytosol. Orotidine-5'-phosphate:diphosphate phospho-alpha-D-ribosyl-transferase (EC 2.4.2.10), encoded by bin33.fa_assembly.RAST.CDS.1277_mRNA and bin33.fa_assembly.RAST.CDS.1277.
- H+ + Orotidylic acid => CO2 + UMP in the cytosol. orotidine-5'-phosphate carboxy-lyase (UMP-forming) (EC 4.1.1.23), encoded by bin33.fa_assembly.RAST.CDS.1278_mRNA and bin33.fa_assembly.RAST.CDS.1278.
- ATP + UDP <=> ADP + UTP in the cytosol. ATP:UDP phosphotransferase (EC 2.7.4.6), encoded by bin33.fa_assembly.RAST.CDS.2274_mRNA and bin33.fa_assembly.RAST.CDS.2274.
- H2O + UTP => PPi + 2 H+ + UMP in the cytosol. Uridine triphosphate pyrophosphohydrolase (EC 3.6.1.8, 3.6.1.19), encoded by bin33.fa_assembly.RAST.CDS.1016 and bin33.fa_assembly.RAST.CDS.1016_mRNA.
- H2O + ATP + L-Glutamine + UTP => ADP + Phosphate + L-Glutamate + CTP + 2 H+ in the cytosol. UTP:L-glutamine amido-ligase (ADP-forming) (EC 6.3.4.2), encoded by bin33.fa_assembly.RAST.CDS.513 and bin33.fa_assembly.RAST.CDS.513_mRNA.
- ATP + NH3 + UTP => ADP + Phosphate + CTP + 2 H+ in the cytosol. UTP:ammonia ligase(ADP-forming) (EC 6.3.4.2), encoded by bin33.fa_assembly.RAST.CDS.513 and bin33.fa_assembly.RAST.CDS.513_mRNA.